# De Novo Triacylglycerol Biosynthesis TG(18:1(9Z)/20:4(8Z,11Z,14Z,17Z)/22:5(4Z,7Z,10Z,13Z,16Z)) (SMP0066566, PW067576)

Organism: Mus musculus
Category: Metabolic

## Summary
A triglyceride (TG, triacylglycerol, TAG, or triacylglyceride) is an ester derived from glycerol and three fatty acids. Triglycerides are the main constituents of body fat in humans and other animals, as well as vegetable fat. They are also present in the blood to enable the bidirectional transference of adipose fat and blood glucose from the liver, and are a major component of human skin oils (Wikipedia). De novo biosynthesis of triglycerides is also known as the phosphatidic acid pathway, and it is mainly associated with the liver and adipose tissue. All membrane-localized enzymes are coloured dark green in the image. First, dihydroxyacetone phosphate (or glycerone phosphate) from glycolysis is used by the cytosolic enzyme glycerol-3-phosphate dehydrogenase [NAD(+)] to synthesize sn-glycerol 3-phosphate. Second, the mitochondrial outer membrane enzyme glycerol-3-phosphate acyltransferase esterifies an acyl-group to the sn-1 position of sn-glycerol 3-phosphate to form 1-acyl-sn-glycerol 3-phosphate (lysophosphatidic acid or LPA). The next three steps are localized to the endoplasmic reticulum membrane. The enzyme 1-acyl-sn-glycerol-3-phosphate acyltransferase converts LPA into phosphatidic acid (1,2-diacyl-sn-glycerol 3-phosphate) by esterifying an acyl-group to the sn-2 position of the glycerol backbone. Next, magnesium-dependent phosphatidate phosphatase catalyzes the conversion of phosphatidic acid into diacylglycerol. Last, the enzyme diacylglycerol O-acyltransferase synthesizes triacylglycerol from diacylglycerol and a fatty acyl-CoA.

## Proteins
Diacylglycerol O-acyltransferase 1 (Dgat1, Q9Z2A7); Glycerol-3-phosphate acyltransferase 1, mitochondrial (Gpam, Q61586); Phosphatidate phosphatase LPIN1 (Lpin1, Q91ZP3); 1-acyl-sn-glycerol-3-phosphate acyltransferase beta (Agpat2, Q8K3K7); Glycerol-3-phosphate dehydrogenase [NAD(+)], cytoplasmic (Gpd1, P13707)

## Metabolites
Coenzyme A; DG(18:1(9Z)/20:4(8Z,11Z,14Z,17Z)/0:0); Dihydroxyacetone phosphate; Eicosatetraenoyl-CoA; Glycerol 3-phosphate; Hydrogen Ion; LPA(18:1(9Z)/0:0); NAD; NADH; Oleoyl-CoA; Osbondoyl-CoA; PA(18:1(9Z)/20:4(8Z,11Z,14Z,17Z)); Phosphate; TG(18:1(9Z)/20:4(8Z,11Z,14Z,17Z)/22:5(4Z,7Z,10Z,13Z,16Z)); Water

## Reactions and transport
1. NADH + Dihydroxyacetone phosphate + Hydrogen Ion => NAD + Glycerol 3-phosphate; enzyme: Glycerol-3-phosphate dehydrogenase [NAD(+)], cytoplasmic (Gpd1)
2. Oleoyl-CoA + Glycerol 3-phosphate => Coenzyme A + LPA(18:1(9Z)/0:0); enzyme: Glycerol-3-phosphate acyltransferase 1, mitochondrial (Gpam)
3. Transport: LPA(18:1(9Z)/0:0) [Mitochondrial Outer Membrane] => LPA(18:1(9Z)/0:0) [Endoplasmic Reticulum Membrane]
4. LPA(18:1(9Z)/0:0) + Eicosatetraenoyl-CoA => Coenzyme A + PA(18:1(9Z)/20:4(8Z,11Z,14Z,17Z)); enzyme: 1-acyl-sn-glycerol-3-phosphate acyltransferase beta (Agpat2)
5. Water + PA(18:1(9Z)/20:4(8Z,11Z,14Z,17Z)) => DG(18:1(9Z)/20:4(8Z,11Z,14Z,17Z)/0:0) + Phosphate; enzyme: Phosphatidate phosphatase LPIN1 (Lpin1)
6. Osbondoyl-CoA + DG(18:1(9Z)/20:4(8Z,11Z,14Z,17Z)/0:0) => TG(18:1(9Z)/20:4(8Z,11Z,14Z,17Z)/22:5(4Z,7Z,10Z,13Z,16Z)) + Coenzyme A; enzyme: Diacylglycerol O-acyltransferase 1 (Dgat1)

## Linked pathways
Glycolysis via Dihydroxyacetone phosphate